Pathway: Biosynthesis of secondary metabolites - Pseudomonas psychrophila (part 3 of 3)
KEGG pathway ppsh01110
Organism: Pseudomonas psychrophila (Prokaryotes > Bacteria > other Gammaproteobacteria > Pseudomonas)
The steps and any description are KEGG's general ones. This genome's genes are matched to them by orthology.

## Further reactions
- L-Ornithine <=> L-Proline. L-Ornithine <=> L-Proline + Ammonia (R00671, EC 4.3.1.12). Catalysed by ornithine cyclodeaminase: G5J76_16275.
- sn-Glycerol 3-phosphate <=> Glycerone phosphate. sn-Glycerol 3-phosphate + NAD+ <=> Glycerone phosphate + NADH + H+ (R00842, EC 1.1.1.94). Catalysed by glycerol-3-phosphate dehydrogenase (NAD(P)+): G5J76_19455.
- sn-Glycerol 3-phosphate <=> Glycerone phosphate. sn-Glycerol 3-phosphate + NADP+ <=> Glycerone phosphate + NADPH + H+ (R00844, EC 1.1.1.94). Catalysed by glycerol-3-phosphate dehydrogenase (NAD(P)+): G5J76_19455.
- sn-Glycerol 3-phosphate <=> Glycerone phosphate. sn-Glycerol 3-phosphate + FAD <=> Glycerone phosphate + FADH2 (R00848, EC 1.1.5.3). Catalysed by glycerol-3-phosphate dehydrogenase: glpD (G5J76_07795).
- sn-Glycerol 3-phosphate <=> 1-Acyl-sn-glycerol 3-phosphate. sn-Glycerol 3-phosphate + Acyl-CoA <=> 1-Acyl-sn-glycerol 3-phosphate + CoA (R00851, EC 2.3.1.15). Catalysed by glycerol-3-phosphate O-acyltransferase: plsB (G5J76_21730).
- sn-Glycerol 3-phosphate <=> 1-Acyl-sn-glycerol 3-phosphate. Acyl phosphate + sn-Glycerol 3-phosphate <=> 1-Acyl-sn-glycerol 3-phosphate + Orthophosphate (R12241, EC 2.3.1.275). Catalysed by acyl phosphate:glycerol-3-phosphate acyltransferase: plsY (G5J76_05130).
- D-Ribulose 5-phosphate <=> D-Xylulose 5-phosphate (R01529, EC 5.1.3.1). Catalysed by ribulose-phosphate 3-epimerase: rpe (G5J76_05255).
- 2-Polyprenyl-6-methoxyphenol <=> 2-Polyprenyl-6-methoxy-1,4-benzoquinone. 2-Polyprenyl-6-methoxyphenol + Oxygen <=> 2-Polyprenyl-6-methoxy-1,4-benzoquinone + H2O (R08773, EC 1.14.13.-). Catalysed by 2-octaprenyl-6-methoxyphenol hydroxylase: ubiH.
- 2-Polyprenyl-6-methoxy-1,4-benzoquinone <=> 2-Polyprenyl-3-methyl-6-methoxy-1,4-benzoquinone. 2-Polyprenyl-6-methoxy-1,4-benzoquinone + S-Adenosyl-L-methionine <=> 2-Polyprenyl-3-methyl-6-methoxy-1,4-benzoquinone + S-Adenosyl-L-homocysteine (R08774). Catalysed by demethylmenaquinone methyltransferase / 2-methoxy-6-polyprenyl-1,4-benzoquinol methylase: ubiE.
- 2-Polyprenyl-3-methyl-6-methoxy-1,4-benzoquinone <=> 2-Polyprenyl-3-methyl-5-hydroxy-6-methoxy-1,4-benzoquinone. 2-Polyprenyl-3-methyl-6-methoxy-1,4-benzoquinone + Reduced acceptor + Oxygen <=> 2-Polyprenyl-3-methyl-5-hydroxy-6-methoxy-1,4-benzoquinone + Acceptor + H2O (R08775, EC 1.14.13.-). Catalysed by 3-demethoxyubiquinol 3-hydroxylase: coq7.
- D-Fructose 1,6-bisphosphate <=> Glycerone phosphate + D-Glyceraldehyde 3-phosphate (R01068, EC 4.1.2.13). Catalysed by fructose-bisphosphate aldolase, class II: fba (G5J76_04645).
- D-Glyceraldehyde 3-phosphate <=> Glycerone phosphate (R01015, EC 5.3.1.1). Catalysed by triosephosphate isomerase (TIM): G5J76_23450.
- D-Glyceraldehyde 3-phosphate <=> 3-Phospho-D-glyceroyl phosphate. D-Glyceraldehyde 3-phosphate + Orthophosphate + NAD+ <=> 3-Phospho-D-glyceroyl phosphate + NADH + H+ (R01061, EC 1.2.1.12). Catalysed by glyceraldehyde 3-phosphate dehydrogenase (phosphorylating): G5J76_10470, gap (G5J76_21225).
- D-Glyceraldehyde 3-phosphate + D-Fructose 6-phosphate <=> D-Erythrose 4-phosphate + D-Xylulose 5-phosphate. D-Fructose 6-phosphate + D-Glyceraldehyde 3-phosphate <=> D-Erythrose 4-phosphate + D-Xylulose 5-phosphate (R01067, EC 2.2.1.1). Catalysed by transketolase: tkt (G5J76_04625).
- D-Glyceraldehyde 3-phosphate + Sedoheptulose 7-phosphate <=> D-Xylulose 5-phosphate + D-Ribose 5-phosphate. Sedoheptulose 7-phosphate + D-Glyceraldehyde 3-phosphate <=> D-Ribose 5-phosphate + D-Xylulose 5-phosphate (R01641, EC 2.2.1.1). Catalysed by transketolase: tkt.
- D-Ribose 5-phosphate <=> 5-Phospho-alpha-D-ribose 1-diphosphate. ATP + D-Ribose 5-phosphate <=> AMP + 5-Phospho-alpha-D-ribose 1-diphosphate (R01049, EC 2.7.6.1). Catalysed by ribose-phosphate pyrophosphokinase: G5J76_22935.
- D-Ribose 5-phosphate <=> D-Ribulose 5-phosphate (R01056, EC 5.3.1.6). Catalysed by ribose 5-phosphate isomerase A: rpiA (G5J76_04115).
- D-Glyceraldehyde 3-phosphate + Sedoheptulose 7-phosphate <=> D-Erythrose 4-phosphate + D-Fructose 6-phosphate. Sedoheptulose 7-phosphate + D-Glyceraldehyde 3-phosphate <=> D-Erythrose 4-phosphate + D-Fructose 6-phosphate (R08575, EC 2.2.1.2). Catalysed by transaldolase: tal (G5J76_12520).
- D-Fructose 6-phosphate <=> D-Fructose 1,6-bisphosphate. D-Fructose 1,6-bisphosphate + H2O <=> D-Fructose 6-phosphate + Orthophosphate (R00762, EC 3.1.3.11). Catalysed by fructose-1,6-bisphosphatase I: G5J76_01640.
- L-2-Aminoadipate <=> 2-Oxoadipate. L-2-Aminoadipate + 2-Oxoglutarate <=> 2-Oxoadipate + L-Glutamate (R01939, EC 2.6.1.39). Catalysed by 2-aminoadipate transaminase: G5J76_18545.
- 2-Oxoadipate <=> Glutaryl-CoA. 2-Oxoadipate + CoA + NAD+ <=> Glutaryl-CoA + CO2 + NADH + H+ (R01933, EC 1.2.1.-). Catalysed by dihydrolipoyl dehydrogenase: lpdA; 2-oxoglutarate dehydrogenase E2 component (dihydrolipoamide succinyltransferase): odhB.
- Glutaryl-CoA <=> Crotonoyl-CoA. Glutaryl-CoA + Electron-transferring flavoprotein <=> Crotonoyl-CoA + Reduced electron-transferring flavoprotein + CO2 (R02488, EC 1.3.8.6). Catalysed by glutaryl-CoA dehydrogenase: G5J76_02540.
- Indole <=> L-Tryptophan. L-Serine + Indole <=> L-Tryptophan + H2O (R00674, EC 4.2.1.20). Catalysed by tryptophan synthase alpha chain: G5J76_03275; tryptophan synthase beta chain: trpB.
- Shikimate <=> 3-Dehydroshikimate. Shikimate + PQQ <=> 3-Dehydroshikimate + PQQH2 (R02415, EC 1.1.5.8). Catalysed by quinate dehydrogenase (quinone): G5J76_15495.
- L-Arginine <=> L-Citrulline. L-Arginine + H2O <=> L-Citrulline + Ammonia (R00552, EC 3.5.3.6). Catalysed by arginine deiminase: arcA (G5J76_21270).
- L-Arginine <=> Agmatine. L-Arginine <=> Agmatine + CO2 (R00566, EC 4.1.1.19). Catalysed by arginine decarboxylase: speA (G5J76_00285).
- Agmatine <=> N-Carbamoylputrescine. Agmatine + H2O <=> N-Carbamoylputrescine + Ammonia (R01416, EC 3.5.3.12). Catalysed by agmatine deiminase: aguA (G5J76_01935).
- Prephenate <=> 3-(4-Hydroxyphenyl)pyruvate. Prephenate + NAD+ <=> 3-(4-Hydroxyphenyl)pyruvate + CO2 + NADH + H+ (R01728, EC 1.3.1.12). Catalysed by cyclohexadieny/prephenate dehydrogenase / 3-phosphoshikimate 1-carboxyvinyltransferase: G5J76_11555.
- Isocitrate <=> Oxalosuccinate. Isocitrate + NADP+ <=> Oxalosuccinate + NADPH + H+ (R01899, EC 1.1.1.42). Catalysed by isocitrate dehydrogenase: G5J76_11350, icd (G5J76_11355).
- Oxalosuccinate <=> 2-Oxoglutarate. Oxalosuccinate <=> 2-Oxoglutarate + CO2 (R00268, EC 1.1.1.42). Catalysed by isocitrate dehydrogenase: G5J76_11350, icd.
- (S)-Malate <=> Oxaloacetate. (S)-Malate + Quinone <=> Oxaloacetate + Hydroquinone (R00361, EC 1.1.5.4). Catalysed by malate dehydrogenase (quinone): mqo (G5J76_06800), mqo (G5J76_17460).
- (S)-Malate <=> Fumarate. (S)-Malate <=> Fumarate + H2O (R01082, EC 4.2.1.2). Catalysed by fumarate hydratase, class I: G5J76_20450; fumarate hydratase, class II: G5J76_11470, G5J76_22695.
- D-Glucose 1-phosphate <=> alpha-D-Glucose 6-phosphate (R00959, EC 5.4.2.2). Catalysed by phosphoglucomutase: G5J76_15710; phosphomannomutase / phosphoglucomutase: G5J76_03725.
- alpha-D-Glucose 6-phosphate <=> beta-D-Glucose 6-phosphate (R02739, EC 5.1.3.15, 5.3.1.9). Catalysed by glucose-6-phosphate 1-epimerase: G5J76_02635; glucose-6-phosphate isomerase: pgi (G5J76_23370).
- beta-D-Glucose 6-phosphate <=> D-Glucono-1,5-lactone 6-phosphate. beta-D-Glucose 6-phosphate + NADP+ <=> D-Glucono-1,5-lactone 6-phosphate + NADPH + H+ (R02736, EC 1.1.1.363, 1.1.1.49). Catalysed by glucose-6-phosphate 1-dehydrogenase: G5J76_19590, zwf (G5J76_21140).
- D-Glucono-1,5-lactone 6-phosphate <=> 6-Phospho-D-gluconate. D-Glucono-1,5-lactone 6-phosphate + H2O <=> 6-Phospho-D-gluconate (R02035, EC 3.1.1.31). Catalysed by 6-phosphogluconolactonase: pgl (G5J76_21135); 6-phosphogluconolactonase: G5J76_13220.
- 6-Phospho-D-gluconate <=> D-Ribulose 5-phosphate. 6-Phospho-D-gluconate + NADP+ <=> D-Ribulose 5-phosphate + CO2 + NADPH + H+ (R01528, EC 1.1.1.44). Catalysed by 6-phosphogluconate dehydrogenase: gnd (G5J76_19595).
- 6-Phospho-D-gluconate <=> D-Ribulose 5-phosphate. 6-Phospho-D-gluconate + NAD+ <=> D-Ribulose 5-phosphate + CO2 + NADH + H+ (R10221, EC 1.1.1.343). Catalysed by 6-phosphogluconate dehydrogenase: gnd.
- beta-D-Glucose 6-phosphate <=> D-Glucono-1,5-lactone 6-phosphate. beta-D-Glucose 6-phosphate + NAD+ <=> D-Glucono-1,5-lactone 6-phosphate + NADH + H+ (R10907, EC 1.1.1.363). Catalysed by glucose-6-phosphate 1-dehydrogenase: G5J76_19590, zwf.
- alpha-D-Glucose 6-phosphate <=> beta-D-Fructose 6-phosphate (R02740, EC 5.3.1.9). Catalysed by glucose-6-phosphate isomerase: pgi.
- alpha-D-Glucose 6-phosphate <=> D-Fructose 6-phosphate (R13199, EC 5.3.1.9). Catalysed by glucose-6-phosphate isomerase: pgi.
- D-Glucose 1-phosphate <=> D-Glucose 6-phosphate (R08639, EC 5.4.2.2). Catalysed by phosphoglucomutase: G5J76_15710; phosphomannomutase / phosphoglucomutase: G5J76_03725.
- D-Glucose 6-phosphate <=> D-Glucose. ATP + D-Glucose <=> ADP + D-Glucose 6-phosphate (R00299, EC 2.7.1.2). Catalysed by glucokinase: G5J76_21215.
- D-Glucono-1,5-lactone <=> D-Gluconic acid. D-Glucono-1,5-lactone + H2O <=> D-Gluconic acid (R01519, EC 3.1.1.17). Catalysed by gluconolactonase: G5J76_15390.
- D-Gluconic acid <=> 6-Phospho-D-gluconate. ATP + D-Gluconic acid <=> ADP + 6-Phospho-D-gluconate (R01737, EC 2.7.1.12). Catalysed by gluconokinase: G5J76_21060.
- D-Glucose <=> D-Glucono-1,5-lactone. D-Glucose + Ubiquinone <=> D-Glucono-1,5-lactone + Ubiquinol (R06620, EC 1.1.5.2). Catalysed by quinoprotein glucose dehydrogenase: G5J76_04565, G5J76_07655.
- D-Glucose 6-phosphate <=> D-Fructose 6-phosphate (R00771, EC 5.3.1.9). Catalysed by glucose-6-phosphate isomerase: pgi.
- 1D-myo-Inositol 3-phosphate <=> myo-Inositol. 1D-myo-Inositol 3-phosphate + H2O <=> myo-Inositol + Orthophosphate (R01187, EC 3.1.3.25). Catalysed by myo-inositol-1(or 4)-monophosphatase: G5J76_07375.
- Starch <=> D-Glucose 1-phosphate. Starch + Orthophosphate <=> Amylose + D-Glucose 1-phosphate (R02111, EC 2.4.1.1). Catalysed by glycogen phosphorylase: G5J76_01645; 4-alpha-glucanotransferase: malQ (G5J76_12475).
- L-Homoserine <=> O-Succinyl-L-homoserine. Succinyl-CoA + L-Homoserine <=> CoA + O-Succinyl-L-homoserine (R01777, EC 2.3.1.46). Catalysed by homoserine O-acetyltransferase/O-succinyltransferase: G5J76_04390.
- O-Succinyl-L-homoserine <=> Succinate + L-Cystathionine. O-Succinyl-L-homoserine + L-Cysteine <=> L-Cystathionine + Succinate (R03260, EC 2.5.1.48). Catalysed by cystathionine gamma-synthase: G5J76_16140.
- Succinate <=> Succinyl-CoA. ATP + Succinate + CoA <=> ADP + Orthophosphate + Succinyl-CoA (R00405, EC 6.2.1.5). Catalysed by succinyl-CoA synthetase alpha subunit: sucD (G5J76_11145); succinyl-CoA synthetase beta subunit: sucC (G5J76_11140).
- Succinate <=> Fumarate. Quinone + Succinate <=> Hydroquinone + Fumarate (R02164, EC 1.3.5.1). Catalysed by succinate dehydrogenase flavoprotein subunit: G5J76_11115; succinate dehydrogenase iron-sulfur subunit: G5J76_11120; succinate dehydrogenase cytochrome b subunit: sdhC (G5J76_11105); succinate dehydrogenase membrane anchor subunit: sdhD (G5J76_11110).
- Succinate <=> Succinyl-CoA. Succinyl-CoA + Acetate <=> Acetyl-CoA + Succinate (R10343, EC 2.8.3.18). Catalysed by succinyl-CoA:acetate CoA-transferase: G5J76_02565.
- L-Threonine <=> Glycine. L-Threonine <=> Glycine + Acetaldehyde (R00751, EC 4.1.2.48). Catalysed by threonine aldolase: G5J76_04835, ltaE (G5J76_20875).
- L-Threonine <=> 2-Oxobutanoate. L-Threonine <=> 2-Oxobutanoate + Ammonia (R00996, EC 4.3.1.19). Catalysed by threonine dehydratase: ilvA, G5J76_17425.
- Penicillin <=> 6-Aminopenicillanate. Penicillin + H2O <=> Carboxylate + 6-Aminopenicillanate (R02170, EC 3.5.1.11). Catalysed by penicillin G amidase: G5J76_03850.
- Fe-coproporphyrin III <=> Coproporphyrin III. Fe-coproporphyrin III + 2 H+ <=> Coproporphyrin III + Fe2+ (R11329, EC 4.99.1.9). Catalysed by protoporphyrin/coproporphyrin ferrochelatase: hemH.
- Aminofructose 6-phosphate <=> Iminoerythrose 4-phosphate. Aminofructose 6-phosphate + D-Ribose 5-phosphate <=> Iminoerythrose 4-phosphate + Sedoheptulose 7-phosphate (R06590, EC 2.2.1.1). Catalysed by transketolase: tkt.
- AMP <=> ADP. ATP + AMP <=> 2 ADP (R00127, EC 2.7.4.3). Catalysed by adenylate kinase: adk (G5J76_21785).
- IMP <=> 1-(5'-Phosphoribosyl)-5-formamido-4-imidazolecarboxamide. IMP + H2O <=> 1-(5'-Phosphoribosyl)-5-formamido-4-imidazolecarboxamide (R01127, EC 3.5.4.10). Catalysed by phosphoribosylaminoimidazolecarboxamide formyltransferase / IMP cyclohydrolase: purH (G5J76_00355).
- IMP <=> Xanthosine 5'-phosphate. IMP + NAD+ + H2O <=> Xanthosine 5'-phosphate + NADH + H+ (R01130, EC 1.1.1.205). Catalysed by IMP dehydrogenase: guaB (G5J76_07540).
- Xanthosine 5'-phosphate <=> Xanthine. Xanthosine 5'-phosphate + Diphosphate <=> Xanthine + 5-Phospho-alpha-D-ribose 1-diphosphate (R02142, EC 2.4.2.22, 2.4.2.8). Catalysed by hypoxanthine phosphoribosyltransferase: G5J76_22805; xanthine phosphoribosyltransferase: G5J76_03605.
- Xanthosine 5'-phosphate <=> Xanthosine. Xanthosine 5'-phosphate + H2O <=> Xanthosine + Orthophosphate (R02719, EC 3.1.3.5). Catalysed by 5'-nucleotidase: G5J76_02390, G5J76_10930; 5'/3'-nucleotidase: surE (G5J76_15680), surE (G5J76_21515).
- Xanthosine <=> Xanthine. Xanthosine + Orthophosphate <=> Xanthine + alpha-D-Ribose 1-phosphate (R02297, EC 2.4.2.1). Catalysed by purine/pyrimidine-nucleoside phosphorylase: G5J76_11890.
- L-Asparagine <=> L-Aspartate. L-Asparagine + H2O <=> L-Aspartate + Ammonia (R00485, EC 3.5.1.1, 3.5.1.38). Catalysed by L-asparaginase: G5J76_02675; glutamin-(asparagin-)ase: G5J76_18175; L-asparaginase / beta-aspartyl-peptidase: G5J76_17795.
- Sulfate <=> Adenylyl sulfate. ATP + Sulfate <=> Diphosphate + Adenylyl sulfate (R00529, EC 2.7.7.4). Catalysed by bifunctional enzyme CysN/CysC: cysN (G5J76_22560); sulfate adenylyltransferase subunit 2: cysD (G5J76_22565).
- L-Asparagine <=> L-Aspartate. ATP + L-Aspartate + L-Glutamine + H2O <=> AMP + Diphosphate + L-Asparagine + L-Glutamate (R00578, EC 6.3.5.4). Catalysed by asparagine synthase (glutamine-hydrolysing): G5J76_11450.
- N-Acetylornithine <=> L-Ornithine. N-Acetylornithine + H2O <=> Acetate + L-Ornithine (R00669, EC 3.5.1.16). Catalysed by acetylornithine deacetylase: argE (G5J76_01620), argE (G5J76_13720).
- Ethanol <=> Acetaldehyde. Ethanol + NADP+ <=> Acetaldehyde + NADPH + H+ (R00746, EC 1.1.1.2). Catalysed by alcohol dehydrogenase (NADP+): G5J76_10060.
- Ethanol <=> Acetaldehyde. Ethanol + NAD+ <=> Acetaldehyde + NADH + H+ (R00754, EC 1.1.1.1). Catalysed by S-(hydroxymethyl)glutathione dehydrogenase / alcohol dehydrogenase: G5J76_21535; alcohol dehydrogenase: yiaY (G5J76_20455).
- 5-Phosphoribosylamine <=> 5-Phospho-alpha-D-ribose 1-diphosphate. 5-Phosphoribosylamine + Diphosphate + L-Glutamate <=> L-Glutamine + 5-Phospho-alpha-D-ribose 1-diphosphate + H2O (R01072, EC 2.4.2.14). Catalysed by amidophosphoribosyltransferase: purF (G5J76_12860).
- L-Leucine <=> 4-Methyl-2-oxopentanoate. L-Leucine + H2O + NAD+ <=> 4-Methyl-2-oxopentanoate + Ammonia + NADH + H+ (R01088, EC 1.4.1.9). Catalysed by leucine dehydrogenase: G5J76_19780, G5J76_22425.
- L-Leucine <=> 4-Methyl-2-oxopentanoate. L-Leucine + 2-Oxoglutarate <=> 4-Methyl-2-oxopentanoate + L-Glutamate (R01090, EC 2.6.1.42). Catalysed by branched-chain amino acid aminotransferase: G5J76_01070.
- Butanoyl-CoA <=> Crotonoyl-CoA. Butanoyl-CoA + FAD <=> FADH2 + Crotonoyl-CoA (R01175, EC 1.3.8.1, 1.3.8.7). Catalysed by butyryl-CoA dehydrogenase: G5J76_13625; acyl-CoA dehydrogenase: G5J76_13790, G5J76_19725.
- alpha-D-Glucose <=> beta-D-Glucose (R01602, EC 5.1.3.3). Catalysed by aldose 1-epimerase: G5J76_11180.
- beta-D-Glucose <=> beta-D-Glucose 6-phosphate. ATP + beta-D-Glucose <=> ADP + beta-D-Glucose 6-phosphate (R01600, EC 2.7.1.2). Catalysed by glucokinase: G5J76_21215.
- Apo-[acyl-carrier protein] <=> Acyl-carrier protein. CoA + Apo-[acyl-carrier protein] <=> Adenosine 3',5'-bisphosphate + Acyl-carrier protein (R01625, EC 2.7.8.7). Catalysed by enterobactin synthetase component D / holo-[acyl-carrier protein] synthase: G5J76_08535.
- alpha-D-Glucose <=> alpha-D-Glucose 6-phosphate. ATP + alpha-D-Glucose <=> ADP + alpha-D-Glucose 6-phosphate (R01786, EC 2.7.1.2). Catalysed by glucokinase: G5J76_21215.
- (S)-3-Hydroxybutanoyl-CoA <=> Acetoacetyl-CoA. (S)-3-Hydroxybutanoyl-CoA + NAD+ <=> Acetoacetyl-CoA + NADH + H+ (R01975, EC 1.1.1.35). Catalysed by 3-hydroxyacyl-CoA dehydrogenase / enoyl-CoA hydratase / 3-hydroxybutyryl-CoA epimerase / enoyl-CoA isomerase: fadB (G5J76_10410).
- N-Acetylornithine <=> N-Acetyl-L-glutamate 5-semialdehyde. N-Acetylornithine + 2-Oxoglutarate <=> N-Acetyl-L-glutamate 5-semialdehyde + L-Glutamate (R02283, EC 2.6.1.11). Catalysed by acetylornithine/N-succinyldiaminopimelate aminotransferase: G5J76_05010.
- Prunasin <=> Mandelonitrile. Prunasin + H2O <=> Mandelonitrile + D-Glucose (R02558, EC 3.2.1.21). Catalysed by beta-glucosidase: bglX.
- Prunasin <=> Amygdalin. Prunasin + D-Glucose <=> Amygdalin + H2O (R02985, EC 3.2.1.21). Catalysed by beta-glucosidase: bglX.
- (S)-3-Hydroxybutanoyl-CoA <=> Crotonoyl-CoA. (S)-3-Hydroxybutanoyl-CoA <=> Crotonoyl-CoA + H2O (R03026, EC 4.2.1.17). Catalysed by enoyl-CoA hydratase: G5J76_13550, G5J76_13630; 3-hydroxyacyl-CoA dehydrogenase / enoyl-CoA hydratase / 3-hydroxybutyryl-CoA epimerase / enoyl-CoA isomerase: fadB.
- (S)-2-Methylbutanoyl-CoA <=> 2-Methylbut-2-enoyl-CoA. (S)-2-Methylbutanoyl-CoA + Acceptor <=> 2-Methylbut-2-enoyl-CoA + Reduced acceptor (R03172, EC 1.3.8.1, 1.3.8.7). Catalysed by butyryl-CoA dehydrogenase: G5J76_13625; acyl-CoA dehydrogenase: G5J76_13790, G5J76_19725.
- Links (S)-2-Methylbutanoyl-CoA and CoA. (S)-2-Methylbutanoyl-CoA + Enzyme N6-(dihydrolipoyl)lysine <=> CoA + [Dihydrolipoyllysine-residue (2-methylpropanoyl)transferase] S-(2-methylbutanoyl)dihydrolipoyllysine (R03174, EC 2.3.1.168). Catalysed by 2-oxoisovalerate dehydrogenase E2 component (dihydrolipoyl transacylase): G5J76_18245.
- 5-Phosphoribosylamine <=> 5'-Phosphoribosylglycinamide. ATP + 5-Phosphoribosylamine + Glycine <=> ADP + Orthophosphate + 5'-Phosphoribosylglycinamide (R04144, EC 6.3.4.13). Catalysed by phosphoribosylamine---glycine ligase: purD (G5J76_00360).
- 5'-Phosphoribosylglycinamide <=> 5'-Phosphoribosyl-N-formylglycinamide. 10-Formyltetrahydrofolate + 5'-Phosphoribosylglycinamide <=> Tetrahydrofolate + 5'-Phosphoribosyl-N-formylglycinamide (R04325, EC 2.1.2.2). Catalysed by phosphoribosylglycinamide formyltransferase 1: purN (G5J76_08660).
- 5'-Phosphoribosyl-N-formylglycinamide <=> 2-(Formamido)-N1-(5'-phosphoribosyl)acetamidine. ATP + 5'-Phosphoribosyl-N-formylglycinamide + L-Glutamine + H2O <=> ADP + Orthophosphate + 2-(Formamido)-N1-(5'-phosphoribosyl)acetamidine + L-Glutamate (R04463, EC 6.3.5.3). Catalysed by phosphoribosylformylglycinamidine synthase: purL (G5J76_22035).
- 2-(Formamido)-N1-(5'-phosphoribosyl)acetamidine <=> Aminoimidazole ribotide. ATP + 2-(Formamido)-N1-(5'-phosphoribosyl)acetamidine <=> ADP + Orthophosphate + Aminoimidazole ribotide (R04208, EC 6.3.3.1). Catalysed by phosphoribosylformylglycinamidine cyclo-ligase: purM (G5J76_08665).
- Aminoimidazole ribotide <=> 5-Carboxyamino-1-(5-phospho-D-ribosyl)imidazole. ATP + Aminoimidazole ribotide + HCO3- <=> ADP + Orthophosphate + 5-Carboxyamino-1-(5-phospho-D-ribosyl)imidazole (R07404, EC 6.3.4.18). Catalysed by 5-(carboxyamino)imidazole ribonucleotide synthase: G5J76_02650.
- 5-Carboxyamino-1-(5-phospho-D-ribosyl)imidazole <=> 1-(5-Phospho-D-ribosyl)-5-amino-4-imidazolecarboxylate (R07405, EC 5.4.99.18). Catalysed by 5-(carboxyamino)imidazole ribonucleotide mutase: purE (G5J76_02655).
- 1-(5-Phospho-D-ribosyl)-5-amino-4-imidazolecarboxylate <=> 1-(5'-Phosphoribosyl)-5-amino-4-(N-succinocarboxamide)-imidazole. ATP + 1-(5-Phospho-D-ribosyl)-5-amino-4-imidazolecarboxylate + L-Aspartate <=> ADP + Orthophosphate + 1-(5'-Phosphoribosyl)-5-amino-4-(N-succinocarboxamide)-imidazole (R04591, EC 6.3.2.6). Catalysed by phosphoribosylaminoimidazole-succinocarboxamide synthase: purC (G5J76_10560).
- 1-(5'-Phosphoribosyl)-5-amino-4-(N-succinocarboxamide)-imidazole <=> 1-(5'-Phosphoribosyl)-5-amino-4-imidazolecarboxamide. 1-(5'-Phosphoribosyl)-5-amino-4-(N-succinocarboxamide)-imidazole <=> Fumarate + 1-(5'-Phosphoribosyl)-5-amino-4-imidazolecarboxamide (R04559, EC 4.3.2.2). Catalysed by adenylosuccinate lyase: purB (G5J76_11330).
- 1-(5'-Phosphoribosyl)-5-amino-4-imidazolecarboxamide <=> 1-(5'-Phosphoribosyl)-5-formamido-4-imidazolecarboxamide. 10-Formyltetrahydrofolate + 1-(5'-Phosphoribosyl)-5-amino-4-imidazolecarboxamide <=> Tetrahydrofolate + 1-(5'-Phosphoribosyl)-5-formamido-4-imidazolecarboxamide (R04560, EC 2.1.2.3). Catalysed by phosphoribosylaminoimidazolecarboxamide formyltransferase / IMP cyclohydrolase: purH.
- 5'-Phosphoribosylglycinamide <=> 5'-Phosphoribosyl-N-formylglycinamide. Formate + ATP + 5'-Phosphoribosylglycinamide <=> ADP + Orthophosphate + 5'-Phosphoribosyl-N-formylglycinamide (R06974, EC 6.3.1.21). Catalysed by phosphoribosylglycinamide formyltransferase 2: purT (G5J76_21995).
- (2S,3S)-3-Hydroxy-2-methylbutanoyl-CoA <=> 2-Methylacetoacetyl-CoA. (2S,3S)-3-Hydroxy-2-methylbutanoyl-CoA + NAD+ <=> 2-Methylacetoacetyl-CoA + NADH + H+ (R04203, EC 1.1.1.35). Catalysed by 3-hydroxyacyl-CoA dehydrogenase / enoyl-CoA hydratase / 3-hydroxybutyryl-CoA epimerase / enoyl-CoA isomerase: fadB.
- (2S,3S)-3-Hydroxy-2-methylbutanoyl-CoA <=> 2-Methylbut-2-enoyl-CoA. (2S,3S)-3-Hydroxy-2-methylbutanoyl-CoA <=> 2-Methylbut-2-enoyl-CoA + H2O (R04204, EC 4.2.1.17). Catalysed by enoyl-CoA hydratase: G5J76_13550, G5J76_13630; 3-hydroxyacyl-CoA dehydrogenase / enoyl-CoA hydratase / 3-hydroxybutyryl-CoA epimerase / enoyl-CoA isomerase: fadB.
- 2-Octaprenyl-6-methoxy-1,4-benzoquinone <=> 2-Octaprenyl-3-methyl-6-methoxy-1,4-benzoquinone. 2-Octaprenyl-6-methoxy-1,4-benzoquinone + S-Adenosyl-L-methionine <=> 2-Octaprenyl-3-methyl-6-methoxy-1,4-benzoquinone + S-Adenosyl-L-homocysteine (R04990). Catalysed by demethylmenaquinone methyltransferase / 2-methoxy-6-polyprenyl-1,4-benzoquinol methylase: ubiE.
- 2-Octaprenyl-3-methyl-5-hydroxy-6-methoxy-1,4-benzoquinone <=> Ubiquinone-8. 2-Octaprenyl-3-methyl-5-hydroxy-6-methoxy-1,4-benzoquinone + S-Adenosyl-L-methionine <=> Ubiquinone-8 + S-Adenosyl-L-homocysteine (R05614, EC 2.1.1.64). Catalysed by 2-polyprenyl-6-hydroxyphenyl methylase / 3-demethylubiquinone-9 3-methyltransferase: ubiG.
- Ethanol <=> Acetaldehyde. Ethanol + Ubiquinone <=> Acetaldehyde + Ubiquinol (R09479, EC 1.1.5.5). Catalysed by alcohol dehydrogenase (quinone), cytochrome c subunit: G5J76_03345.
- Tabtoxinine-beta-lactam <=> N1-Acetyl-tabtoxinine-beta-lactam. Acetyl-CoA + Tabtoxinine-beta-lactam <=> CoA + N1-Acetyl-tabtoxinine-beta-lactam (R10893, EC 2.3.1.-). Catalysed by acetyltransferase: G5J76_00505.
- UDP-glucose <=> D-Glucose 1-phosphate. UTP + D-Glucose 1-phosphate <=> Diphosphate + UDP-glucose (R00289, EC 2.7.7.9). Catalysed by UTP--glucose-1-phosphate uridylyltransferase: galU (G5J76_15615).
- D-Fructose <=> D-Fructose 6-phosphate. ATP + D-Fructose <=> ADP + D-Fructose 6-phosphate (R00760, EC 2.7.1.4). Catalysed by fructokinase: G5J76_14505.
- Sucrose <=> D-Fructose. Sucrose + H2O <=> D-Fructose + D-Glucose (R00801, EC 3.2.1.26). Catalysed by beta-fructofuranosidase: G5J76_14985.
- (S)-3-Methyl-2-oxopentanoic acid + Enzyme N6-(lipoyl)lysine <=> [Dihydrolipoyllysine-residue (2-methylpropanoyl)transferase] S-(2-methylbutanoyl)dihydrolipoyllysine + CO2 (R04225, EC 1.2.4.4). Catalysed by 2-oxoisovalerate dehydrogenase E1 component subunit alpha: G5J76_18235; 2-oxoisovalerate dehydrogenase E1 component subunit beta: G5J76_18240.
- Enzyme N6-(dihydrolipoyl)lysine + NAD+ <=> Enzyme N6-(lipoyl)lysine + NADH + H+ (R07618, EC 1.8.1.4). Catalysed by dihydrolipoyl dehydrogenase: lpdA.

## Other genes on the map
- glpE (G5J76_05165): thiosulfate sulfurtransferase GlpE [K02439; EC 2.8.1.1]
- plsX (G5J76_09620): phosphate acyltransferase PlsX [K03621; EC 2.3.1.274]
- G5J76_17515: iron transporter [K28704; EC 6.3.2.-]

## Modules complete in this genome
- Valine/isoleucine biosynthesis, pyruvate => valine / 2-oxobutanoate => isoleucine (M00019)
- Cysteine biosynthesis, serine => cysteine (M00021)
- Shikimate pathway, phosphoenolpyruvate + erythrose-4P => chorismate (M00022)
- Tryptophan biosynthesis, chorismate => tryptophan (M00023)
- Phenylalanine biosynthesis, chorismate => phenylpyruvate => phenylalanine (M00024)
- Riboflavin biosynthesis, plants and bacteria, GTP => riboflavin/FMN/FAD (M00125)
- Histidine biosynthesis, PRPP => histidine (M00026)
- Tyrosine biosynthesis, chorismate => arogenate => tyrosine (M00040)
- Ubiquinone biosynthesis, prokaryotes, chorismate (+ polyprenyl-PP) => ubiquinol (M00117)
- Threonine biosynthesis, aspartate => homoserine => threonine (M00018)
- Heme biosynthesis, plants and bacteria, glutamate => heme (M00121)
- Leucine biosynthesis, 2-oxoisovalerate => 2-oxoisocaproate (M00432)
- Siroheme biosynthesis, glutamyl-tRNA => siroheme (M00846)
- dTDP-L-Rha biosynthesis, Glc-1P => dTDP-L-Rha (M00793)

## Related pathways
- Glycolysis / Gluconeogenesis; Citrate cycle (TCA cycle); Pentose phosphate pathway; Ascorbate and aldarate metabolism; Ubiquinone and other terpenoid-quinone biosynthesis; Arginine biosynthesis; Purine metabolism; Alanine, aspartate and glutamate metabolism; Glycine, serine and threonine metabolism; Monobactam biosynthesis; Cysteine and methionine metabolism; Valine, leucine and isoleucine degradation; Valine, leucine and isoleucine biosynthesis; Lysine biosynthesis; Carbapenem biosynthesis; Histidine metabolism; Tryptophan metabolism; Phenylalanine, tyrosine and tryptophan biosynthesis; Novobiocin biosynthesis; Phosphonate and phosphinate metabolism; Cyanoamino acid metabolism; Starch and sucrose metabolism; Streptomycin biosynthesis; Polyketide sugar unit biosynthesis; Acarbose and validamycin biosynthesis; Glycerophospholipid metabolism; alpha-Linolenic acid metabolism; Glyoxylate and dicarboxylate metabolism; Butanoate metabolism; Riboflavin metabolism; Pantothenate and CoA biosynthesis; Porphyrin metabolism; Terpenoid backbone biosynthesis; Biosynthesis of various alkaloids; Biosynthesis of various plant secondary metabolites; Biosynthesis of siderophore group nonribosomal peptides
